# Other glycan degradation - Rhizobium leguminosarum bv. trifolii WSM1689
KEGG pathway rlb00511
Organism: Rhizobium leguminosarum bv. trifolii WSM1689 (Prokaryotes > Bacteria > Alphaproteobacteria > Rhizobium)
The steps and any description are KEGG's general ones. This genome's genes are matched to them by orthology.
Class: Metabolism > Glycan biosynthesis and metabolism

Genes
RLEG3_29945: beta-D-galactosidase [K01190; EC 3.2.1.23]
RLEG3_27475: beta-galactosidase [K01190; EC 3.2.1.23]
RLEG3_29815: beta-N-acetylhexosaminidase [K12373; EC 3.2.1.52]
RLEG3_05245: beta-N-acetylhexosaminidase [K12373; EC 3.2.1.52]
RLEG3_07265: alpha-mannosidase [K01191; EC 3.2.1.24]
RLEG3_10690: beta-mannosidase [K01192; EC 3.2.1.25]
RLEG3_22280: beta-mannosidase [K01192; EC 3.2.1.25]
RLEG3_31565: beta-mannosidase [K01192; EC 3.2.1.25]
RLEG3_01405: alpha-L-fucosidase [K01206; EC 3.2.1.51]
RLEG3_08525: alpha-L-fucosidase [K01206; EC 3.2.1.51]
